bja00620 in an organism or community that the file does not name
Subsystem of USDA110_model (diCenzo-Lab/011_2023_Soybean_FBA), a genome-scale metabolic model of an organism or community that the file does not name. It holds 14 reactions and 21 genes.

reaction | equation | compartment | EC | gene rule | PMID
ACALD: acetaldehyde:NAD+ oxidoreductase (CoA-acetylating) | NAD+ + CoA + Acetaldehyde <-> H+ + NADH + Acetyl-CoA | cytoplasm | 1.2.1.10 | - | -
IPPS: acetyl-CoA:3-methyl-2-oxobutanoate C-acetyltransferase (thioester-hydrolysing, carboxymethyl-forming); 3-Carboxy-3-hydroxy-4-methylpentanoate 3-methyl-2-oxobutanoate-lyase (CoA-acetylating) | H2O + Acetyl-CoA + 3-Methyl-2-oxobutanoate -> H+ + CoA + 3-Carboxy-3-hydroxy-4-methylpentanoate | cytoplasm | 2.3.3.13 | bll6435 or blr3792 | -
ACYP_2: Acetyl phosphate phosphohydrolase | H2O + Acetyl phosphate -> H+ + Phosphate + Acetate | cytoplasm | 3.6.1.7 | bsl5265 | -
ATACAT: ATP:acetate adenylyltransferase | H+ + ATP + Acetate -> Acetyl adenylate + Diphosphate | cytoplasm | 6.2.1.1 | bll0975 or (bll7367 or blr0107 or blr0573 or blr3958) | -
AACACT: acetyl adenylate:CoA acetyltransferase | CoA + Acetyl adenylate -> H+ + Acetyl-CoA + AMP | cytoplasm | 6.2.1.1 | bll0975 or bll7367 or blr0107 or blr0573 or blr3958 | -
ALDD2x: Acetaldehyde:NAD+ oxidoreductase | H2O + NAD+ + Acetaldehyde -> 2 H+ + NADH + Acetate | cytoplasm | 1.2.1.3 | bll4784 or (bll6322 or bll7607 or blr2816 or blr3776 or blr5873) | -
ALDD2y: Acetaldehyde:NADP+ oxidoreductase | H2O + NADP+ + Acetaldehyde -> 2 H+ + NADPH + Acetate | cytoplasm | 1.2.1.3 | bll4784 or (bll6322 or bll7607 or blr2816 or blr3776 or blr5873) | -
DMALRED: (S)-Malate:(acceptor) oxidoreductase | FAD + L-Malate <-> Oxaloacetate + FADH2 | cytoplasm | 1.1.5.4 | bll0284 | -
MGSA: glycerone-phosphate phosphate-lyase (methylglyoxal-forming) | Dihydroxyacetone phosphate -> Phosphate + Methylglyoxal | cytoplasm | 4.2.3.3 | - | -
LALDO2x: (R)-Lactaldehyde:NAD+ oxidoreductase | H+ + NADH + Methylglyoxal <-> NAD+ + D-Lactaldehyde | cytoplasm | 1.1.1.79 | bll6710 | -
LCADi_Dm: (R)-Lactaldehyde:NAD+ 2-oxidoreductase | H2O + NAD+ + D-Lactaldehyde <-> 2 H+ + NADH + D-Lactate | cytoplasm | 1.2.1.23 | - | -
RLFCCOR: (R)-Lactate:ferricytochrome-c 2-oxidoreductase | 2 Ferricytochrome c + D-Lactate -> 2 H+ + Pyruvate + 2 Ferrocytochrome c | cytoplasm | 1.1.2.4 | bll2678 or bll6558 | -
LGTHL: (R)-S-Lactoylglutathione methylglyoxal-lyase (isomerizing) | Reduced glutathione + Methylglyoxal <-> (R)-S-Lactoylglutathione | cytoplasm | 4.4.1.5 | bll4399 or blr7489 | -
GLYOX: (R)-S-Lactoylglutathione hydrolase | H2O + (R)-S-Lactoylglutathione -> H+ + Reduced glutathione + D-Lactate | cytoplasm | 3.1.2.6 | blr0222 | -

Genes: bll0975, bll7367, blr0107, blr0573, blr3958, bsl5265, bll4784, bll6322, bll7607, blr2816, blr3776, blr5873, bll0284, blr0222, bll6435, blr3792, bll6710, bll4399, blr7489, bll2678, bll6558